One subsystem of 227945.7 (emmamglass/ProbioticsAndWomensHealth), a genome-scale metabolic model of Lactobacillus ultunensis: 56 reactions and 45 genes.
The model file names no subsystems; reactions are grouped by the subsystem or pathway that their identifiers have in BiGG, VMH, KEGG or MetaCyc, so a group may be only a fragment of its pathway.
Identifiers like lhe:lhv_0501 are KEGG genes, often of other species, which seem to stand in for this genome's matching genes.

1. P1,P4-Bis(5'-Uridyl)-Tetraphosphate Uridylohydrolase, EC 3.6.1.17
   UppppU + H2O -> UTP + UMP + H+  (cytosol)
   Genes: lhe:lhv_0501 or pyw:PYWP30_01139

2. 2'-Deoxyuridine 5'-Triphosphate:Oxydized-Thioredoxin 2'-Oxidoreductase, EC 1.17.4.2
   UTP + trdrd <-> dUTP + H2O + trdox  (cytosol)
   Genes: lam:LA2_00225

3. Dutp Pyrophosphatase, EC 3.6.1.19, 3.6.1.23
   H2O + dUTP -> PPi + 2 H+ + dUMP  (cytosol)
   Genes: lai:LAC30SC_02190 or lam:LA2_01785

4. 5'-Nucleotidase (Dump), EC 3.1.3.5
   dUMP + H2O -> Phosphate + Deoxyuridine  (cytosol)
   Genes: ibu:IB211_02952c or lhr:R0052_06030 or fsa:C5Q98_00870 or bana:BARAN1_0251 or lhl:LBHH_1007 or bck:BCO26_2186

5. Deoxycytidine aminohydrolase, EC 3.5.4.14, 3.5.4.5
   Deoxycytidine + H2O + H+ <-> Deoxyuridine + NH3  (cytosol)
   Genes: sagp:V193_04415 or lai:LAC30SC_05970

6. ATP:deoxyuridine 5'-phosphotransferase, EC 2.7.1.21
   ATP + Deoxyuridine <-> ADP + H+ + dUMP  (cytosol)
   Genes: lam:LA2_04005

7. ATP:dUMP phosphotransferase, EC 2.7.4.4, 2.7.4.9
   ATP + H+ + dUMP <-> ADP + dUDP  (cytosol)
   Genes: lhe:lhv_0404

8. 2'-Deoxyuridine 5'-diphosphate:oxidized-thioredoxin, EC 1.17.4.1
   UDP + trdrd <-> dUDP + H2O + trdox  (cytosol)
   Genes: jpo:G7058_09485 or lke:WANG_1311

9. dUTP:uridine 5'-phosphotransferase, EC 2.7.1.48
   Uridine + dUTP <-> H+ + UMP + dUDP  (cytosol)
   Genes: lke:WANG_1059

10. Rxnqt-4150, EC 3.1.3.5
   H2O + UMP -> Phosphate + Uridine  (cytosol)
   Genes: ibu:IB211_02952c or lhr:R0052_06030 or bana:BARAN1_0251 or lhl:LBHH_1007 or bck:BCO26_2186

11. Cytidine Deaminase, EC 3.5.4.5
   Cytidine + H2O + H+ <-> Uridine + NH3  (cytosol)
   Genes: sagp:V193_04415 or lai:LAC30SC_05970

12. ITP:uridine 5'-phosphotransferase, EC 2.7.1.48
   ITP + Uridine <-> H+ + IDP + UMP  (cytosol)
   Genes: lke:WANG_1059

13. ITP:cytidine 5'-phosphotransferase, EC 2.7.1.48
   ITP + Cytidine <-> CMP + H+ + IDP  (cytosol)
   Genes: lke:WANG_1059

14. Ump Kinase, EC 2.7.4.14, 2.7.4.22, 2.7.4.4
   ATP + H+ + UMP <-> ADP + UDP  (cytosol)
   Genes: lke:WANG_0431 or lke:WANG_0702

15. dGTP:uridine 5'-phosphotransferase, EC 2.7.1.48
   dGTP + Uridine <-> H+ + UMP + dGDP  (cytosol)
   Genes: lke:WANG_1059

16. GTP:uridine 5'-phosphotransferase, EC 2.7.1.48
   GTP + Uridine <-> GDP + H+ + UMP  (cytosol)
   Genes: lke:WANG_1059

17. UTP:uridine 5'-phosphotransferase, EC 2.7.1.48
   UTP + Uridine <-> UDP + H+ + UMP  (cytosol)
   Genes: lke:WANG_1059

18. dCTP:uridine 5'-phosphotransferase, EC 2.7.1.48
   Uridine + dCTP <-> H+ + UMP + dCDP  (cytosol)
   Genes: lke:WANG_1059

19. dTTP:uridine 5'-phosphotransferase, EC 2.7.1.48
   Uridine + TTP <-> H+ + UMP + dTDP  (cytosol)
   Genes: lke:WANG_1059

20. ATP:uridine 5'-phosphotransferase, EC 2.7.1.48
   ATP + Uridine <-> ADP + H+ + UMP  (cytosol)
   Genes: lke:WANG_1059

21. dATP:uridine 5'-phosphotransferase, EC 2.7.1.48
   dATP + Uridine <-> H+ + UMP + dADP  (cytosol)
   Genes: lke:WANG_1059

22. dATP:cytidine 5'-phosphotransferase, EC 2.7.1.48
   dATP + Cytidine <-> CMP + H+ + dADP  (cytosol)
   Genes: lke:WANG_1059

23. Thymidylate Kinase, EC 2.7.4.12, 2.7.4.13, 2.7.4.9
   ATP + H+ + dTMP <-> dTDP + ADP  (cytosol)
   Genes: lhe:lhv_0404

24. dTTP:cytidine 5'-phosphotransferase, EC 2.7.1.48
   TTP + Cytidine <-> CMP + H+ + dTDP  (cytosol)
   Genes: lke:WANG_1059

25. 2'-Deoxycytidine diphosphate:oxidized-thioredoxin 2'-oxidoreductase, EC 1.17.4.1
   CDP + trdrd <-> dCDP + H2O + trdox  (cytosol)
   Genes: jpo:G7058_09485 or lke:WANG_1311

26. dCTP:cytidine 5'-phosphotransferase, EC 2.7.1.48
   dCTP + Cytidine <-> CMP + H+ + dCDP  (cytosol)
   Genes: lke:WANG_1059

27. Cytidylate Kinase, EC 2.7.4.14, 2.7.4.25
   ATP + H+ + dCMP <-> ADP + dCDP  (cytosol)
   Genes: lke:WANG_0702

28. 2'-Deoxyuridine 5'-Triphosphate:Oxydized-Thioredoxin 2'-Oxidoreductase, EC 1.17.4.2
   CTP + trdrd <-> dCTP + trdox + H2O  (cytosol)
   Genes: lam:LA2_00225

29. Thioredoxin Reductase (Nadph), EC 1.6.4.5, 1.8.1.9
   NADPH + H+ + trdox <-> NADP + trdrd  (cytosol)
   Genes: lam:LA2_03500 or nhm:NHE_0736 or lac:LBA1898 or elb:VO54_00427 or goq:ACH46_10195

30. dGTP:cytidine 5'-phosphotransferase, EC 2.7.1.48
   dGTP + Cytidine <-> CMP + H+ + dGDP  (cytosol)
   Genes: lke:WANG_1059

31. dUTP:cytidine 5'-phosphotransferase, EC 2.7.1.48
   dUTP + Cytidine <-> CMP + H+ + dUDP  (cytosol)
   Genes: lke:WANG_1059

32. Dcmp Aminohydrolase, EC 3.5.4.12
   H2O + H+ + dCMP <-> NH3 + dUMP  (cytosol)
   Genes: lai:LAC30SC_01015

33. 5,10-Methylenetetrahydrofolate:dUMP C-methyltransferase, EC 2.1.1.45
   5-10-Methylenetetrahydrofolate + dUMP -> dTMP + Dihydrofolate  (cytosol)
   Genes: lay:LAB52_04475

34. 5'-nucleotidase (dTMP), EC 3.1.3.35, 3.1.3.5
   dTMP + H2O -> Thymidine + Phosphate  (cytosol)
   Genes: ibu:IB211_02952c or lhr:R0052_06030 or fsa:C5Q98_00870 or bana:BARAN1_0251 or lhl:LBHH_1007 or bck:BCO26_2186

35. ATP:thymidine 5'-phosphotransferase, EC 2.7.1.21
   Thymidine + ATP <-> dTMP + ADP + H+  (cytosol)
   Genes: lam:LA2_04005

36. CTP synthase, EC 6.3.4.2
   H2O + ATP + L-Glutamine + UTP -> ADP + Phosphate + L-Glutamate + CTP + 2 H+  (cytosol)
   Genes: lke:WANG_1854 or hhm:BN341_18130

37. Utp:Ammonia Ligase (Adp-Forming), EC 6.3.4.2
   ATP + NH3 + UTP -> ADP + Phosphate + CTP + 2 H+  (cytosol)
   Genes: lke:WANG_1854 or hhm:BN341_18130

38. UTP:cytidine 5'-phosphotransferase, EC 2.7.1.48
   UTP + Cytidine <-> UDP + CMP + H+  (cytosol)
   Genes: lke:WANG_1059

39. CARBPSYN-RXN, EC 6.3.5.5
   H2CO3 + H2O + 2 ATP + L-Glutamine -> 2 ADP + Phosphate + L-Glutamate + 2 H+ + Carbamoylphosphate  (cytosol)
   Genes: bpb:bpr_I2540 or lai:LAC30SC_06130 or haxi:HAALTHF_04080n or lai:LAC30SC_06125 or lcr:LCRIS_01370 or lam:LA2_07960

40. ASPCARBTRANS-RXN, EC 2.1.3.2
   Carbamoylphosphate + L-Aspartate -> Phosphate + N-Carbamoyl-L-aspartate + H+  (cytosol)
   Genes: lam:LA2_07975

41. Dihydroorotase, EC 3.5.2.3
   H+ + N-Carbamoyl-L-aspartate <-> S-Dihydroorotate + H2O  (cytosol)
   Genes: lam:LA2_07970

42. Dihydroorotate Dehydrogenase (Ambiguous), EC 1.3.3.1, 1.3.98.1
   O2 + S-Dihydroorotate -> H2O2 + Orotate  (cytosol)
   Genes: lgl:AO203_10565

43. OPRT, EC 2.4.2.10
   Orotidylic acid + PPi + H+ <-> PRPP + Orotate  (cytosol)
   Genes: lcr:LCRIS_01376

44. UMP diphosphorylase, EC 2.4.2.9
   Uracil + PRPP -> PPi + H+ + UMP  (cytosol)
   Genes: lam:LA2_02960 or lam:LA2_04025 or lcr:LCRIS_01373

45. 5'-Nucleotidase (Dcmp), EC 3.1.3.-, 3.1.3.5
   dCMP + H2O -> Phosphate + Deoxycytidine  (cytosol)
   Genes: ibu:IB211_02952c or lhr:R0052_06030 or fsa:C5Q98_00870 or bana:BARAN1_0251 or lhl:LBHH_1007 or bck:BCO26_2186

46. 2',3'-Cyclic UMP 3'-nucleotidohydrolase, EC 3.1.4.16
   2',3'-Cyclic UMP + H2O <-> 3'-UMP + H+  (cytosol)
   Genes: ibu:IB211_02952c or lad:LA14_0970

47. 3'-nucleotidase (3'-UMP), EC 3.1.3.6
   H2O + 3'-UMP -> Phosphate + Uridine  (cytosol)
   Genes: ibu:IB211_02952c or lad:LA14_0970

48. Cytidine-5'-Monophosphate Phosphohydrolase, EC 3.1.3.5, 3.1.3.91
   CMP + H2O -> Phosphate + Cytidine  (cytosol)
   Genes: ibu:IB211_02952c or lhr:R0052_06030 or bana:BARAN1_0251 or lhl:LBHH_1007 or bck:BCO26_2186

49. ATP:cytidine 5'-phosphotransferase, EC 2.7.1.-, 2.7.1.213, 2.7.1.48
   ATP + Cytidine <-> ADP + CMP + H+  (cytosol)
   Genes: lke:WANG_1059

50. GTP:cytidine 5'-phosphotransferase, EC 2.7.1.-, 2.7.1.48
   GTP + Cytidine <-> GDP + CMP + H+  (cytosol)
   Genes: lke:WANG_1059

51. 2',3'-Cyclic CMP 3'-nucleotidohydrolase, EC 3.1.4.16
   2',3'-Cyclic CMP + H2O <-> 3'-CMP + H+  (cytosol)
   Genes: ibu:IB211_02952c or lad:LA14_0970

52. 3'-nucleotidase (3'-cMP), EC 3.1.3.6
   H2O + 3'-CMP -> Phosphate + Cytidine  (cytosol)
   Genes: ibu:IB211_02952c or lad:LA14_0970

53. ODCase, EC 4.1.1.23
   H+ + Orotidylic acid -> CO2 + UMP  (cytosol)
   Genes: lam:LA2_07990

54. (Z)-3-ureidoacrylate-peracid amidohydrolase, EC 3.5.1.-, 3.5.1.110
   (2Z)-3-(carbamoylamino)prop-2-eneperoxoic acid + H2O <-> (2Z)-3-aminoprop-2-eneperoxoic acid + H+ + Carbamate  (cytosol)
   Genes: pbd:PBOR_30875

55. Ureidoacrylate Amidohydrolase, EC 3.5.1.110
   (2Z)-3-(carbamoylamino)prop-2-enoate + H2O -> (2Z)-3-aminoprop-2-enoate + H+ + Carbamate  (cytosol)
   Genes: pbd:PBOR_30875

56. Cytidylate Kinase, EC 2.7.4.14, 2.7.4.25
   ATP + CMP + H+ <-> ADP + CDP  (cytosol)
   Genes: lke:WANG_0702

Subsystem: Pyrimidine metabolism